curated_model_2017_09_19_11:19:20 (gulermalaria/iPfal17_curation): Transport, extracellular
Organism: an organism or community that the file does not name
82 reactions and 16 genes.
The model file names no subsystems; reactions are grouped by the subsystem or pathway that their identifiers have in BiGG, VMH, KEGG or MetaCyc, so a group may be only a fragment of its pathway.

1. 4 aminobutyrate reversible transport in via proton symport (ABUTt2r)
   4_Aminobutanoate [extracellular] + H [extracellular] <=> 4_Aminobutanoate [cytoplasm] + H [cytoplasm]

2. Acetaldehyde reversible transport (ACALDt)
   Acetaldehyde [extracellular] <=> Acetaldehyde [cytoplasm]

3. Acetate reversible transport via proton symport (ACt2r)
   Acetate [extracellular] + H [extracellular] <=> Acetate [cytoplasm] + H [cytoplasm]

4. Choline uniport (CHOLtu)
   Choline [extracellular] <=> Choline [cytoplasm]
   Genes: PFL0620c

5. Citrate reversible transport via symport (CITt2r)
   Citrate [extracellular] + H [extracellular] <=> Citrate [cytoplasm] + H [cytoplasm]

6. CO2 transporter via diffusion (CO2t)
   CO2 [extracellular] <=> CO2 [cytoplasm]

7. D LACt2 (D_LACt2)
   H [extracellular] + D_Lactate [extracellular] <=> H [cytoplasm] + D_Lactate [cytoplasm]

8. Iron  II  transport (FE2t)
   Fe2 [extracellular] => Fe2 [cytoplasm]
   Genes: PFF0450c

9. Formate transport via diffusion (FORt)
   Formate [extracellular] <=> Formate [cytoplasm]

10. D glucosamine 6 phosphate reversible uniport (GAM6Pt)
   D Glucosamine 6 phosphate [extracellular] <=> D Glucosamine 6 phosphate [cytoplasm]

11. Glucosamine transport (uniport) (GAMt1r)
   D_Glucosamine [extracellular] <=> D_Glucosamine [cytoplasm]

12. Glycocholate transport via bicarbonate countertransport (GCHOLAt)
   lycocholate [extracellular] + Bicarbonate [cytoplasm] <=> lycocholate [cytoplasm] + Bicarbonate [extracellular]

13. Glycerol transport via channel (GLYCt)
   Glycerol [cytoplasm] <=> Glycerol [extracellular]
   Genes: PF11_0338

14. Hydrogen peroxide transport via diffusion (H2O2t)
   Hydrogen_peroxide [extracellular] <=> Hydrogen_peroxide [cytoplasm]

15. H2O transport via diffusion (H2Ot)
   H2O [extracellular] <=> H2O [cytoplasm]
   Genes: PF11_0338

16. Maltose transport (uniport) (MALTt1r)
   Maltose [extracellular] <=> Maltose [cytoplasm]

17. Methylglyoxal transport (cytosol to extracellular) (MTHGXLt)
   Methylglyoxal [cytoplasm] => Methylglyoxal [extracellular]

18. Ammonia reversible transport (NH4t)
   Ammonium [extracellular] <=> Ammonium [cytoplasm]
   Genes: PF11_0338

19. NO transport (diffusion) (NOt)
   Nitric_oxide [extracellular] <=> Nitric_oxide [cytoplasm]

20. O2 transport  diffusion (O2t)
   O2 [extracellular] <=> O2 [cytoplasm]

21. Octanoate transport via diffusion (OCTAt)
   octanoate n C80 [extracellular] <=> octanoate n C80 [cytoplasm]

22. Putrescine transport in via proton symport, reversible (PTRCt2)
   H [extracellular] + Putrescine [extracellular] => H [cytoplasm] + Putrescine [cytoplasm]

23. SBT Dt (SBT_Dt)
   D_Sorbitol [extracellular] <=> D_Sorbitol [cytoplasm]

24. Sulfate transport via bicarbonate countertransport (SO4HCOtex)
   2 Bicarbonate [cytoplasm] + Sulfate [extracellular] => 2 Bicarbonate [extracellular] + Sulfate [cytoplasm]

25. Sulfate irreversible uniport (SO4ti)
   Sulfate [extracellular] => Sulfate [cytoplasm]

26. Spermidine transport (SPMDt2)
   H [extracellular] + Spermidine [extracellular] => H [cytoplasm] + Spermidine [cytoplasm]

27. Succinate transport via proton symport (SUCCt2r)
   H [extracellular] + Succinate [extracellular] <=> H [cytoplasm] + Succinate [cytoplasm]

28. Urea transport via facilitate diffusion (UREAt)
   Urea [extracellular] <=> Urea [cytoplasm]

29. L alanine reversible transport via proton symport (ALAt2r)
   L_Alanine [extracellular] + H [extracellular] <=> L_Alanine [cytoplasm] + H [cytoplasm]
   Genes: PFF1430c or PFL0420w or PFL1515c or PFB0435c or PFE0775c or PF11_0334

30. L-alanine/glutamine reversible exchange (ALAGLNexR)
   L_Alanine [extracellular] + L_Glutamine [cytoplasm] <=> L_Alanine [cytoplasm] + L_Glutamine [extracellular]
   Genes: PFF1430c or PFL0420w or PFL1515c or PFB0435c or PFE0775c or PF11_0334

31. L-alanine/glycine reversible exchange (ALAGLYexR)
   L_Alanine [extracellular] + Glycine [cytoplasm] <=> L_Alanine [cytoplasm] + Glycine [extracellular]
   Genes: PFF1430c or PFL0420w or PFL1515c or PFB0435c or PFE0775c or PF11_0334

32. Glycine reversible transport via proton symport (GLYt2r)
   Glycine [extracellular] + H [extracellular] <=> Glycine [cytoplasm] + H [cytoplasm]
   Genes: PFF1430c or PFL0420w or PFL1515c or PFB0435c or PFE0775c or PF11_0334

33. L-Serine/Glycine reversible exchange (SERGLYexR)
   Glycine [cytoplasm] + L_Serine [extracellular] <=> Glycine [extracellular] + L_Serine [cytoplasm]
   Genes: PFF1430c or PFL0420w or PFL1515c or PFB0435c or PFE0775c or PF11_0334

34. L-threonine/glycine reversible exchange (THRGLYexR)
   Glycine [cytoplasm] + L_Threonine [extracellular] <=> Glycine [extracellular] + L_Threonine [cytoplasm]
   Genes: PFF1430c or PFL0420w or PFL1515c or PFB0435c or PFE0775c or PF11_0334

35. L-threonine/glycine reversible exchange (THRGLNexR)
   L_Glutamine [cytoplasm] + L_Threonine [extracellular] <=> L_Glutamine [extracellular] + L_Threonine [cytoplasm]
   Genes: PFF1430c or PFL0420w or PFL1515c or PFB0435c or PFE0775c or PF11_0334

36. L-cysteine/L-glutamine reversible exchanger (CYSGLUexR)
   L_Cysteine [extracellular] + L_Glutamine [cytoplasm] <=> L_Cysteine [cytoplasm] + L_Glutamine [extracellular]
   Genes: PFF1430c or PFL0420w or PFL1515c or PFB0435c or PFE0775c or PF11_0334

37. L cysteine reversible transport via proton symport (CYSt2r)
   L_Cysteine [extracellular] + H [extracellular] <=> L_Cysteine [cytoplasm] + H [cytoplasm]
   Genes: PFF1430c or PFL0420w or PFL1515c or PFB0435c or PFE0775c or PF11_0334

38. L glutamine reversible transport via proton symport (GLNt2r)
   L_Glutamine [extracellular] + H [extracellular] <=> L_Glutamine [cytoplasm] + H [cytoplasm]
   Genes: PFF1430c or PFL0420w or PFL1515c or PFB0435c or PFE0775c or PF11_0334

39. L-Serine/Glutamine reversible exchange (SERGLNexR)
   L_Glutamine [cytoplasm] + L_Serine [extracellular] <=> L_Glutamine [extracellular] + L_Serine [cytoplasm]
   Genes: PFF1430c or PFL0420w or PFL1515c or PFB0435c or PFE0775c or PF11_0334

40. L-cystine/glycine exchanger (cystine in) (CYSTSERex)
   L-Cystine [extracellular] + L_Serine [cytoplasm] => L-Cystine [cytoplasm] + L_Serine [extracellular]
   Genes: PFF1430c or PFL0420w or PFL1515c or PFB0435c or PFE0775c or PF11_0334

41. S adenosyl L methionine transport in via proton symport (AMETt2)
   S Adenosyl L methionine [extracellular] + H [extracellular] => S Adenosyl L methionine [cytoplasm] + H [cytoplasm]
   Genes: PFF1430c or PFL0420w or PFL1515c or PFB0435c or PFE0775c or PF11_0334

42. L arganine reversible transport via proton symport (ARGt2r)
   L_Arginine [extracellular] + H [extracellular] <=> L_Arginine [cytoplasm] + H [cytoplasm]
   Genes: PFF1430c or PFL0420w or PFL1515c or PFB0435c or PFE0775c or PF11_0334

43. L-cystine/L-glutamate exchanger (CYSTGLUex)
   L-Cystine [extracellular] + L_Glutamate [cytoplasm] => L-Cystine [cytoplasm] + L_Glutamate [extracellular]
   Genes: PFF1430c or PFL0420w or PFL1515c or PFB0435c or PFE0775c or PF11_0334

44. Methionine/Leucine exchange (Met in) (METLEUex)
   L_Leucine [cytoplasm] + L_Methionine [extracellular] => L_Leucine [extracellular] + L_Methionine [cytoplasm]
   Genes: PFF1430c or PFL0420w or PFL1515c or PFB0435c or PFE0775c or PF11_0334

45. L methionine reversible transport via proton symport (METt2r)
   H [extracellular] + L_Methionine [extracellular] <=> H [cytoplasm] + L_Methionine [cytoplasm]
   Genes: PFF1430c or PFL0420w or PFL1515c or PFB0435c or PFE0775c or PF11_0334

46. L proline reversible transport via proton symport (PROt2r)
   H [extracellular] + L_Proline [extracellular] <=> H [cytoplasm] + L_Proline [cytoplasm]
   Genes: PFF1430c or PFL0420w or PFL1515c or PFB0435c or PFE0775c or PF11_0334

47. Adenosine facilated transport in cytosol (ADNt)
   Adenosine [extracellular] <=> Adenosine [cytoplasm]
   Genes: PFA0160c or MAL8P1_32 or PF13_0252 or PF14_0662

48. CAMP transport (ATP-dependent) (CAMPt)
   ATP [cytoplasm] + cAMP [cytoplasm] + H2O [cytoplasm] => ADP [cytoplasm] + cAMP [extracellular] + H [cytoplasm] + Phosphate [cytoplasm]
   Genes: PFA0160c or MAL8P1_32 or PF13_0252 or PF14_0662

49. CGMP transport (ATP-dependent) (CGMPt)
   3 5 Cyclic GMP [cytoplasm] + ATP [cytoplasm] + H2O [cytoplasm] => 3 5 Cyclic GMP [extracellular] + ADP [cytoplasm] + H [cytoplasm] + Phosphate [cytoplasm]
   Genes: PFA0160c or MAL8P1_32 or PF13_0252 or PF14_0662

50. Deoxyadenosine transport via diffusion (DADNt4)
   Deoxyadenosine [extracellular] <=> Deoxyadenosine [cytoplasm]
   Genes: PFA0160c or MAL8P1_32 or PF13_0252 or PF14_0662

51. Deoyguanosine transport via diffusion (DGSNt)
   Deoxyguanosine [extracellular] <=> Deoxyguanosine [cytoplasm]
   Genes: PFA0160c or MAL8P1_32 or PF13_0252 or PF14_0662

52. Deoxyinosine transport via diffusion (DINt)
   Deoxyinosine [extracellular] <=> Deoxyinosine [cytoplasm]
   Genes: PFA0160c or MAL8P1_32 or PF13_0252 or PF14_0662

53. Guanosine facilated transport in cytosol (GSNt)
   Guanosine [extracellular] <=> Guanosine [cytoplasm]
   Genes: PFA0160c or MAL8P1_32 or PF13_0252 or PF14_0662

54. Guanine transport (GUAt)
   Guanine [extracellular] <=> Guanine [cytoplasm]
   Genes: PFA0160c or MAL8P1_32 or PF13_0252 or PF14_0662

55. Hypoxanthine transport (HYXNt)
   Hypoxanthine [extracellular] <=> Hypoxanthine [cytoplasm]
   Genes: PFA0160c or MAL8P1_32 or PF13_0252 or PF14_0662

56. Inosine transport (diffusion) (INSt)
   Inosine [extracellular] <=> Inosine [cytoplasm]
   Genes: PFA0160c or MAL8P1_32 or PF13_0252 or PF14_0662

57. PAP reversible uniport (PAPt)
   Adenosine 3 5 bisphosphate [extracellular] <=> Adenosine 3 5 bisphosphate [cytoplasm]
   Genes: PFA0160c or MAL8P1_32 or PF13_0252 or PF14_0662

58. Xanthine reversible transport (XANt)
   Xanthine [extracellular] <=> Xanthine [cytoplasm]
   Genes: PFA0160c or MAL8P1_32 or PF13_0252 or PF14_0662

59. NACUP
   Nicotinate [extracellular] => Nicotinate [cytoplasm]

60. Pantothenate reversible transport via proton symport (PNTOt2)
   H [extracellular] + R_Pantothenate [extracellular] <=> H [cytoplasm] + R_Pantothenate [cytoplasm]
   Genes: PF11_0059

61. Pyridoxamine transport via diffusion (PYDAMtr)
   Pyridoxamine [extracellular] <=> Pyridoxamine [cytoplasm]

62. Pyridoxine transport via diffusion (PYDXNtr)
   Pyridoxine [extracellular] <=> Pyridoxine [cytoplasm]

63. Pyridoxal transport via diffusion (PYDXtr)
   Pyridoxal [extracellular] <=> Pyridoxal [cytoplasm]

64. Thiamine transport in via proton  antiport (THMt3)
   H [cytoplasm] + Thiamin [extracellular] <=> H [extracellular] + Thiamin [cytoplasm]

65. HDCAtr
   Hexadecanoate n C160 [extracellular] <=> Hexadecanoate n C160 [cytoplasm]

66. Fatty acid transport via diffusion (HEXCt)
   hexacosanoate n C260 [extracellular] <=> hexacosanoate n C260 [cytoplasm]

67. INSTt2r
   H [extracellular] + myo_Inositol [extracellular] <=> H [cytoplasm] + myo_Inositol [cytoplasm]

68. OCDCAtr
   octadecanoate n C180 [extracellular] <=> octadecanoate n C180 [cytoplasm]

69. OCDCEAtr
   octadecenoate n C181 [extracellular] <=> octadecenoate n C181 [cytoplasm]

70. Cholesterol efflux (ATP depedent) (CHSTEROLt)
   ATP [cytoplasm] + holesterol [cytoplasm] + H2O [cytoplasm] <=> ADP [cytoplasm] + holesterol [extracellular] + H [cytoplasm] + Phosphate [cytoplasm]

71. Adenine transport via diffusion (ADEt)
   Adenine [extracellular] <=> Adenine [cytoplasm]
   Genes: PFA0160c or MAL8P1_32 or PF13_0252 or PF14_0662

72. Oxidized glutathione irreversible uniport (GTHOXti)
   Oxidized_glutathione [extracellular] => Oxidized_glutathione [cytoplasm]

73. PYRt2r
   H [cytoplasm] + Pyruvate [cytoplasm] => H [extracellular] + Pyruvate [extracellular]

74. D-fructose transport in via uniport (FRUt1r)
   D_Fructose [extracellular] <=> D_Fructose [cytoplasm]
   Genes: PFB0210c

75. Mannose transport (uniport) (MANt1r)
   D_Mannose [extracellular] <=> D_Mannose [cytoplasm]
   Genes: PFB0210c

76. Phosphate reversible transport via symport (PIt2r)
   Phosphate [extracellular] <=> Phosphate [cytoplasm]
   Genes: MAL13P1_206

77. Alpha ketoglutaratemalate transporter (AKGMAL)
   2_Oxoglutarate [cytoplasm] + L_Malate [extracellular] <=> 2_Oxoglutarate [extracellular] + L_Malate [cytoplasm]

78. 2 oxoglutarate reversible transport via symport (AKGt2r)
   2_Oxoglutarate [extracellular] + H [extracellular] <=> 2_Oxoglutarate [cytoplasm] + H [cytoplasm]

79. Oxalate transport via bicarbonate countertransport (OXAHCOtex)
   2 Bicarbonate [cytoplasm] + xalate [extracellular] => 2 Bicarbonate [extracellular] + xalate [cytoplasm]

80. Sulfate transport via oxalate countertransport (2:1) (SO4OXAtex2)
   xalate [cytoplasm] + 2 Sulfate [extracellular] => xalate [extracellular] + 2 Sulfate [cytoplasm]

81. Arginine/Lysine exchanger (Arg in) (ARGLYSex)
   L_Arginine [extracellular] + L_Lysine [cytoplasm] => L_Arginine [cytoplasm] + L_Lysine [extracellular]
   Genes: PFF1430c or PFL0420w or PFL1515c or PFB0435c or PFE0775c or PF11_0334

82. L lysine reversible transport via proton symport (LYSt2r)
   H [extracellular] + L_Lysine [extracellular] <=> H [cytoplasm] + L_Lysine [cytoplasm]
   Genes: PFF1430c or PFL0420w or PFL1515c or PFB0435c or PFE0775c or PF11_0334